Galactose metabolism - Serratia sp. MYb239
KEGG pathway serm00052
Organism: Serratia sp. MYb239 (Prokaryotes > Bacteria > Enterobacteria > Serratia)
Derived from the reference map by orthology, which does not show that the pathway is active here.
Class: Metabolism > Carbohydrate metabolism

Galactose degradation, Leloir pathway, galactose => alpha-D-glucose-1P (module M00632, complete in this genome)
Step 1: D-Galactose <=> alpha-D-Galactose (R10619, EC 5.1.3.3). Catalysed by aldose 1-epimerase: galM (CLM71_05920).
Step 2: alpha-D-Galactose => alpha-D-Galactose 1-phosphate. ATP + alpha-D-Galactose <=> ADP + alpha-D-Galactose 1-phosphate (R01092, EC 2.7.1.6). Catalysed by galactokinase: CLM71_05925.
Step 3: alpha-D-Galactose 1-phosphate + UDP-glucose <=> UDP-alpha-D-galactose + D-Glucose 1-phosphate. UDP-glucose + alpha-D-Galactose 1-phosphate <=> D-Glucose 1-phosphate + UDP-alpha-D-galactose (R00955, EC 2.7.7.12). Catalysed by UDPglucose--hexose-1-phosphate uridylyltransferase: CLM71_05930.
Step 4: UDP-alpha-D-galactose <=> UDP-glucose. UDP-glucose <=> UDP-alpha-D-galactose (R00291, EC 5.1.3.2). Catalysed by UDP-glucose 4-epimerase: galE (CLM71_07365).

Galactonate degradation, De Ley-Doudoroff pathway, galactonate => glycerate-3P (module M00552, complete in this genome)
Step 1: D-Galactonate => 2-Dehydro-3-deoxy-D-galactonate. D-Galactonate <=> 2-Dehydro-3-deoxy-D-galactonate + H2O (R03033, EC 4.2.1.6). Catalysed by galactonate dehydratase: CLM71_00060.
Step 2: 2-Dehydro-3-deoxy-D-galactonate => 2-Dehydro-3-deoxy-6-phospho-D-galactonate. ATP + 2-Dehydro-3-deoxy-D-galactonate <=> ADP + 2-Dehydro-3-deoxy-6-phospho-D-galactonate (R03387, EC 2.7.1.58). Catalysed by 2-dehydro-3-deoxygalactonokinase: CLM71_00050, CLM71_15650.
Step 3: 2-Dehydro-3-deoxy-6-phospho-D-galactonate => D-Glyceraldehyde 3-phosphate. 2-Dehydro-3-deoxy-6-phospho-D-galactonate <=> Pyruvate + D-Glyceraldehyde 3-phosphate (R01064, EC 4.1.2.21). Catalysed by 2-dehydro-3-deoxyphosphogalactonate aldolase: CLM71_00055, CLM71_15655.
Step 4: D-Glyceraldehyde 3-phosphate => 3-Phospho-D-glyceroyl phosphate. D-Glyceraldehyde 3-phosphate + Orthophosphate + NAD+ <=> 3-Phospho-D-glyceroyl phosphate + NADH + H+ (R01061, EC 1.2.1.12). Catalysed by glyceraldehyde 3-phosphate dehydrogenase (phosphorylating): gap (CLM71_12010), CLM71_12865.
Step 5: 3-Phospho-D-glyceroyl phosphate => 3-Phospho-D-glycerate. ATP + 3-Phospho-D-glycerate <=> ADP + 3-Phospho-D-glyceroyl phosphate (R01512, EC 2.7.2.3). Catalysed by phosphoglycerate kinase: pgk (CLM71_19175).

Further reactions
  D-Tagatose 6-phosphate <=> D-Tagatose 1,6-bisphosphate. D-Tagatose 6-phosphate + ATP <=> D-Tagatose 1,6-bisphosphate + ADP (R03236, EC 2.7.1.11). Catalysed by 6-phosphofructokinase 1: pfkA (CLM71_23050), CLM71_12370.
  D-Tagatose 1,6-bisphosphate <=> Glycerone phosphate + D-Glyceraldehyde 3-phosphate (R01069, EC 4.1.2.40). Catalysed by tagatose 1,6-diphosphate aldolase GatY/KbaY: CLM71_13355; D-tagatose-1,6-bisphosphate aldolase subunit GatZ/KbaZ: CLM71_13385.
  D-Tagatose 6-phosphate <=> D-Tagatose 1,6-bisphosphate. CTP + D-Tagatose 6-phosphate <=> CDP + D-Tagatose 1,6-bisphosphate (R03237, EC 2.7.1.11). Catalysed by 6-phosphofructokinase 1: pfkA, CLM71_12370.
  D-Tagatose 6-phosphate <=> D-Tagatose 1,6-bisphosphate. UTP + D-Tagatose 6-phosphate <=> UDP + D-Tagatose 1,6-bisphosphate (R03238, EC 2.7.1.11). Catalysed by 6-phosphofructokinase 1: pfkA, CLM71_12370.
  D-Tagatose 6-phosphate <=> D-Tagatose 1,6-bisphosphate. ITP + D-Tagatose 6-phosphate <=> IDP + D-Tagatose 1,6-bisphosphate (R03239, EC 2.7.1.11). Catalysed by 6-phosphofructokinase 1: pfkA, CLM71_12370.
  Lactose => alpha-D-Glucose + D-Galactose. Lactose + H2O <=> alpha-D-Glucose + D-Galactose (R01678, EC 3.2.1.23). Catalysed by beta-galactosidase: lacZ (CLM71_04525).
  alpha-D-Glucose <=> alpha-D-Glucose 6-phosphate. ATP + alpha-D-Glucose <=> ADP + alpha-D-Glucose 6-phosphate (R01786, EC 2.7.1.2). Catalysed by glucokinase: CLM71_16850.
  Galactan => D-Galactose. Galactan + H2O <=> D-Galactose + Galactan (R01105, EC 3.2.1.23). Catalysed by beta-galactosidase: lacZ.
  alpha-D-Galactosyl-(1->3)-1D-myo-inositol <=> D-Galactose + myo-Inositol. alpha-D-Galactosyl-(1->3)-1D-myo-inositol + H2O <=> myo-Inositol + D-Galactose (R01194, EC 3.2.1.22). Catalysed by alpha-galactosidase: CLM71_03180.
  Raffinose => Sucrose. Raffinose + H2O <=> D-Galactose + Sucrose (R01103, EC 3.2.1.22). Catalysed by alpha-galactosidase: CLM71_03180.
  Sucrose => D-Glucose + D-Fructose. Sucrose + H2O <=> D-Fructose + D-Glucose (R00801, EC 3.2.1.20, 3.2.1.26). Catalysed by alpha-glucosidase: CLM71_04750, CLM71_17745; beta-fructofuranosidase: CLM71_20395, CLM71_09465.
  Raffinose => Melibiose. Raffinose + H2O <=> Melibiose + D-Fructose (R02410, EC 3.2.1.26). Catalysed by beta-fructofuranosidase: CLM71_20395, CLM71_09465.
  Melibiose => D-Galactose + D-Glucose. Melibiose + H2O <=> D-Galactose + D-Glucose (R01101, EC 3.2.1.22). Catalysed by alpha-galactosidase: CLM71_03180.
  Stachyose => D-Galactose + Raffinose. Stachyose + H2O <=> Raffinose + D-Galactose (R03634, EC 3.2.1.22). Catalysed by alpha-galactosidase: CLM71_03180.
  Stachyose => D-Gal alpha 1->6D-Gal alpha 1->6D-Glucose. Stachyose + H2O <=> D-Gal alpha 1->6D-Gal alpha 1->6D-Glucose + D-Fructose (R03635, EC 3.2.1.26). Catalysed by beta-fructofuranosidase: CLM71_20395, CLM71_09465.
  D-Gal alpha 1->6D-Gal alpha 1->6D-Glucose => Melibiose + D-Galactose. D-Gal alpha 1->6D-Gal alpha 1->6D-Glucose + H2O <=> D-Galactose + Melibiose (R05549, EC 3.2.1.22). Catalysed by alpha-galactosidase: CLM71_03180.
  D-Glucose 1-phosphate <=> UDP-glucose. UTP + D-Glucose 1-phosphate <=> Diphosphate + UDP-glucose (R00289, EC 2.7.7.9). Catalysed by UTP--glucose-1-phosphate uridylyltransferase: galU (CLM71_12765), galU (CLM71_07255), CLM71_07260.
  D-Glucose 1-phosphate <=> alpha-D-Glucose 6-phosphate (R00959, EC 5.4.2.2). Catalysed by phosphoglucomutase: CLM71_05645.
  3-beta-D-Galactosyl-sn-glycerol <=> Glycerol + D-Galactose. 3-beta-D-Galactosyl-sn-glycerol + H2O <=> D-Galactose + Glycerol (R01104, EC 3.2.1.22). Catalysed by alpha-galactosidase: CLM71_03180.
  Epimelibiose <=> D-Mannose + D-Galactose. Epimelibiose + H2O <=> D-Mannose + D-Galactose (R01329, EC 3.2.1.22). Catalysed by alpha-galactosidase: CLM71_03180.
  Melibiitol <=> D-Sorbitol + D-Galactose. Melibiitol + H2O <=> D-Sorbitol + D-Galactose (R02926, EC 3.2.1.22). Catalysed by alpha-galactosidase: CLM71_03180.
  N-Acetyl-D-galactosamine => N-Acetyl-D-galactosamine 6-phosphate. N-Acetyl-D-galactosamine + Protein N(pi)-phospho-L-histidine <=> N-Acetyl-D-galactosamine 6-phosphate + Protein histidine (R08366, EC 2.7.1.-). Catalysed by N-acetylgalactosamine PTS system EIIA component: CLM71_13365; N-acetylgalactosamine PTS system EIIB component: CLM71_13380; N-acetylgalactosamine PTS system EIIC component: CLM71_13375; N-acetylgalactosamine PTS system EIID component: CLM71_13370.
  D-Galactosamine 6-phosphate => D-Tagatose 6-phosphate. D-Galactosamine 6-phosphate + H2O <=> D-Tagatose 6-phosphate + Ammonia (R08365, EC 3.5.99.-). Catalysed by D-galactosamine 6-phosphate deaminase/isomerase: CLM71_13360.
  D-Galactosamine => D-Galactosamine 6-phosphate. D-Galactosamine + Protein N(pi)-phospho-L-histidine <=> D-Galactosamine 6-phosphate + Protein histidine (R08367, EC 2.7.1.-). Catalysed by N-acetylgalactosamine PTS system EIIA component: CLM71_13365.

Modules complete in this genome
  Galactonate degradation, De Ley-Doudoroff pathway, galactonate => glycerate-3P (M00552)
  Galactose degradation, Leloir pathway, galactose => alpha-D-glucose-1P (M00632)
  UDP-Gal biosynthesis, Gal => UDP-Gal (M00554)
